filtered-Reactions.tbl (DriesClose/Validation-PaRMMoSaHN): allantoin degradation to ureidoglycolate I (urea producing)
Organism: an organism or community that the file does not name
3 reactions and 1 gene.

1. Allantoin amidohydrolase, EC 3.5.2.5
   H2O + Allantoin → Allantoate  (cytosol)
   Genes: EABAIN_05725

2. Allantoin amidohydrolase, EC 3.5.2.5
   H2O + (R)-Allantoin → Allantoate  (cytosol)
   Genes: EABAIN_05725

3. (S)(+)-Allantoin amidohydrolase, EC 3.5.2.5
   H2O + (S)-(+)-allantoin → Allantoate  (cytosol)
   Genes: EABAIN_05725